Nucleotide interconversion in Roseburia intestinalis
Subsystem of Roseburia intestinalis L1 82 (maitevs/proyecto_redes), a genome-scale metabolic model of Roseburia intestinalis. It holds 15 reactions and 13 genes.
The model file names no subsystems; reactions are grouped by the subsystem or pathway that their identifiers have in BiGG, VMH, KEGG or MetaCyc, so a group may be only a fragment of its pathway.

- Cytidine + ITP(3-) -> CMP + H+ + IDP(3-) in the cytosol. ITPcytidine 5-phosphotransferase, encoded by 536231.5.peg.170 or (536231.5.peg.2624 and 536231.5.peg.2888 and 536231.5.peg.991) or 536231.5.peg.574 or 536231.5.peg.949.
- 2,3-cyclic UMP(1-) + H2O -> 3-UMP(2-) + H+ in the cytosol. 2,3-Cyclic UMP 3-nucleotidohydrolase, encoded by 536231.5.peg.248.
- 2,3-Cyclic CMP + H2O -> 3-cmp + H+ in the cytosol. 2,3-Cyclic CMP 3-nucleotidohydrolase, encoded by 536231.5.peg.248.
- 2,3-Cyclic AMP + H2O -> 3-AMP(2-) + H+ in the cytosol. 2,3-Cyclic AMP 3-nucleotidohydrolase, encoded by 536231.5.peg.248.
- 2,3-Cyclic GMP + H2O -> 3-GMP + H+ in the cytosol. 2,3-Cyclic GMP 3-nucleotidohydrolase, encoded by 536231.5.peg.248.
- ATP-energy + DUMP <-> ADP + DUDP in the cytosol. ATP:dUMP Phosphotransferase, encoded by 536231.5.peg.3366.
- AMP + DUTP <-> ADP + DUDP in the cytosol. Adenylate kinase (dUTP), encoded by 536231.5.2408_17.peg.
- ATP-energy + DAMP(2-) <-> ADP + DADP in the cytosol. ATP:AMP Phosphotransferase Ec:2.7.4.11, encoded by 536231.5.peg.2408.
- AMP + DATP <-> ADP + DADP in the cytosol. Adenylate kinase (dATP), encoded by 536231.5.2408_17.peg.
- Cytidine + UTP -> CMP + H+ + UDP in the cytosol. UTPcytidine 5-phosphotransferase, encoded by 536231.5.peg.2298 or (536231.5.peg.3588 and 536231.5.peg.3589).
- AMP + UTP <-> ADP + UDP in the cytosol. Uridine triphosphate:AMP phosphotransferase, encoded by 536231.5.2408_17.peg.
- AMP + DTTP <-> ADP + DTDP in the cytosol. Adenylate kinase (dTTP), encoded by 536231.5.2408_17.peg.
- AMP + CTP <-> ADP + CDP in the cytosol. Adenylate kinase (CTP), encoded by 536231.5.2408_17.peg.
- AMP + DCTP <-> ADP + DCDP in the cytosol. Adenylate kinase (dCTP), encoded by 536231.5.2408_17.peg.
- AMP + DGTP <-> ADP + DGDP in the cytosol. Adenylate kinase (dGTP), encoded by 536231.5.2408_17.peg.

Genes: 536231.5.peg.170, 536231.5.peg.2624, 536231.5.peg.2888, 536231.5.peg.991, 536231.5.peg.574, 536231.5.peg.949, 536231.5.peg.248, 536231.5.peg.3366, 536231.5.peg.2408, 536231.5.peg.2298, 536231.5.peg.3588, 536231.5.peg.3589, 536231.5.2408_17.peg